# Metabolic pathways - Methylorubrum sp. GM97 (part 3 of 5)
KEGG pathway metq01100
Organism: Methylorubrum sp. GM97 (Prokaryotes > Bacteria > Alphaproteobacteria > Methylorubrum)
The steps and any description are KEGG's general ones. This genome's genes are matched to them by orthology.
Only part of this genome's gene assignments is listed here.

Cobalamin biosynthesis, cobyrinate a,c-diamide => cobalamin (module M00122, partly present)
Step 6: New starting compound: Dimethylbenzimidazole <=> N1-(5-Phospho-alpha-D-ribosyl)-5,6-dimethylbenzimidazole. Nicotinate D-ribonucleotide + Dimethylbenzimidazole <=> Nicotinate + N1-(5-Phospho-alpha-D-ribosyl)-5,6-dimethylbenzimidazole + H+ (R04148, EC 2.4.2.21). Catalysed by nicotinate-nucleotide--dimethylbenzimidazole phosphoribosyltransferase: cobT_1 (MSPGM_07570).
Step 7: N1-(5-Phospho-alpha-D-ribosyl)-5,6-dimethylbenzimidazole <=> alpha-Ribazole. Reaction R04594.
Step 8: Adenosine-GDP-cobinamide + alpha-Ribazole <=> Cobamide coenzyme. Reaction R05223.

C5 isoprenoid biosynthesis, non-mevalonate pathway (module M00096, partly present)
Step 1: D-Glyceraldehyde 3-phosphate + Pyruvate <=> 1-Deoxy-D-xylulose 5-phosphate. Reaction R05636.
Step 2: 1-Deoxy-D-xylulose 5-phosphate <=> 2-C-Methyl-D-erythritol 4-phosphate. 2-C-Methyl-D-erythritol 4-phosphate + NADP+ <=> 1-Deoxy-D-xylulose 5-phosphate + NADPH + H+ (R05688, EC 1.1.1.267). Catalysed by 1-deoxy-D-xylulose-5-phosphate reductoisomerase: dxr (MSPGM_20620).
Step 3: 2-C-Methyl-D-erythritol 4-phosphate <=> 4-(Cytidine 5'-diphospho)-2-C-methyl-D-erythritol. 2-C-Methyl-D-erythritol 4-phosphate + CTP <=> 4-(Cytidine 5'-diphospho)-2-C-methyl-D-erythritol + Diphosphate (R05633, EC 2.7.7.60). Catalysed by 2-C-methyl-D-erythritol 4-phosphate cytidylyltransferase / 2-C-methyl-D-erythritol 2,4-cyclodiphosphate synthase: ispDF (MSPGM_27740).
Step 4: 4-(Cytidine 5'-diphospho)-2-C-methyl-D-erythritol <=> 2-Phospho-4-(cytidine 5'-diphospho)-2-C-methyl-D-erythritol. 4-(Cytidine 5'-diphospho)-2-C-methyl-D-erythritol + ATP <=> 2-Phospho-4-(cytidine 5'-diphospho)-2-C-methyl-D-erythritol + ADP (R05634, EC 2.7.1.148). Catalysed by 4-diphosphocytidyl-2-C-methyl-D-erythritol kinase: ispE (MSPGM_30700).
Step 5: 2-Phospho-4-(cytidine 5'-diphospho)-2-C-methyl-D-erythritol <=> 2-C-Methyl-D-erythritol 2,4-cyclodiphosphate. 2-Phospho-4-(cytidine 5'-diphospho)-2-C-methyl-D-erythritol <=> 2-C-Methyl-D-erythritol 2,4-cyclodiphosphate + CMP (R05637, EC 4.6.1.12). Catalysed by 2-C-methyl-D-erythritol 4-phosphate cytidylyltransferase / 2-C-methyl-D-erythritol 2,4-cyclodiphosphate synthase: ispDF.
Step 6: 2-C-Methyl-D-erythritol 2,4-cyclodiphosphate <=> 1-Hydroxy-2-methyl-2-butenyl 4-diphosphate. 2-C-Methyl-D-erythritol 2,4-cyclodiphosphate + 2 Reduced ferredoxin <=> 1-Hydroxy-2-methyl-2-butenyl 4-diphosphate + H2O + 2 Oxidized ferredoxin (R08689, EC 1.17.7.1). Catalysed by (E)-4-hydroxy-3-methylbut-2-enyl-diphosphate synthase: ispG (MSPGM_15290). Alternatively: 1-Hydroxy-2-methyl-2-butenyl 4-diphosphate + H2O + Oxidized flavodoxin <=> 2-C-Methyl-D-erythritol 2,4-cyclodiphosphate + Reduced flavodoxin (R10859, EC 1.17.7.3). Catalysed by (E)-4-hydroxy-3-methylbut-2-enyl-diphosphate synthase: ispG.
Step 7: 1-Hydroxy-2-methyl-2-butenyl 4-diphosphate <=> Isopentenyl diphosphate. 1-Hydroxy-2-methyl-2-butenyl 4-diphosphate + 2 Reduced ferredoxin + 2 H+ <=> Isopentenyl diphosphate + 2 Oxidized ferredoxin + H2O (R05884, EC 1.17.7.4). Catalysed by 4-hydroxy-3-methylbut-2-en-1-yl diphosphate reductase: ispH1 (MSPGM_25410).
Step 8: Isopentenyl diphosphate <=> Dimethylallyl diphosphate. Reaction R01123.

Pyrimidine deoxyribonucleotide biosynthesis, UDP => dTTP (module M00938, partly present)
Step 1: UDP <=> dUDP. Reaction R02018 (nrdJ), as in step 7 of module M00053.
Step 2: dUDP <=> dUTP. Reaction R02331 (ndk), as in step 8 of module M00053.
Step 3: dUTP <=> dUMP. dUTP + H2O <=> dUMP + Diphosphate (R02100, EC 3.6.1.23). Catalysed by dUTP diphosphatase: dut (MSPGM_14520).
Step 4: dUMP <=> dTMP. dUMP + 5,10-Methylenetetrahydrofolate <=> Dihydrofolate + dTMP (R02101, EC 2.1.1.45). Catalysed by thymidylate synthase: thyA (MSPGM_26110). Alternatively: 5,10-Methylenetetrahydrofolate + dUMP + NADPH + H+ <=> Tetrahydrofolate + dTMP + NADP+ (R06613, EC 2.1.1.148). Catalysed by thymidylate synthase (FAD): thyX (MSPGM_01470).
Step 5: dTMP <=> dTDP. ATP + dTMP <=> ADP + dTDP (R02094, EC 2.7.4.9). Catalysed by dTMP kinase: tmk (MSPGM_41930).
Step 6: dTDP <=> dTTP. ATP + dTDP <=> ADP + dTTP (R02093, EC 2.7.4.6). Catalysed by nucleoside-diphosphate kinase: ndk.

Heme biosynthesis, plants and bacteria, glutamate => heme (module M00121, partly present)
Step 1: L-Glutamate <=> L-Glutamyl-tRNA(Glu). tRNA(Glu) + L-Glutamate + ATP <=> L-Glutamyl-tRNA(Glu) + Diphosphate + AMP (R05578, EC 6.1.1.17). Catalysed by glutamyl-tRNA synthetase: gltX_1 (MSPGM_48040), gltX_2 (MSPGM_48760).
Step 2: L-Glutamyl-tRNA(Glu) <=> (S)-4-Amino-5-oxopentanoate. Reaction R04109.
Step 3: (S)-4-Amino-5-oxopentanoate <=> 5-Aminolevulinate. Reaction R02272.
Step 4: 5-Aminolevulinate <=> Porphobilinogen. 2 5-Aminolevulinate <=> Porphobilinogen + 2 H2O (R00036, EC 4.2.1.24). Catalysed by porphobilinogen synthase: hemB (MSPGM_42430).
Step 5: Porphobilinogen <=> Hydroxymethylbilane. 4 Porphobilinogen + H2O <=> Hydroxymethylbilane + 4 Ammonia (R00084, EC 2.5.1.61). Catalysed by hydroxymethylbilane synthase: hemC (MSPGM_49740).
Step 6: Hydroxymethylbilane <=> Uroporphyrinogen III. Reaction R03165.
Step 7: Uroporphyrinogen III <=> Coproporphyrinogen III. Uroporphyrinogen III <=> Coproporphyrinogen III + 4 CO2 (R03197, EC 4.1.1.37). Catalysed by uroporphyrinogen decarboxylase: hemE (MSPGM_14220).
Step 8: Coproporphyrinogen III <=> Protoporphyrinogen IX. Coproporphyrinogen III + Oxygen <=> Protoporphyrinogen IX + 2 CO2 + 2 H2O (R03220, EC 1.3.3.3). Catalysed by coproporphyrinogen III oxidase: hemF (MSPGM_05680).
Step 9: Protoporphyrinogen IX <=> Protoporphyrin. Reaction R03222 or R09489 or R12605.
Step 10: Protoporphyrin <=> Heme. Protoporphyrin + Fe2+ <=> Heme + 2 H+ (R00310, EC 4.98.1.1). Catalysed by protoporphyrin/coproporphyrin ferrochelatase: hemH (MSPGM_13990).

Pimeloyl-ACP biosynthesis, BioC-BioH pathway, malonyl-ACP => pimeloyl-ACP (module M00572, partly present)
Step 1: Malonyl-[acyl-carrier protein] <=> Malonyl-[acp] methyl ester. Reaction R09543.
Step 2: Malonyl-[acp] methyl ester <=> 3-Ketoglutaryl-[acp] methyl ester. Malonyl-[acp] methyl ester + Malonyl-[acyl-carrier protein] <=> 3-Ketoglutaryl-[acp] methyl ester + CO2 + Acyl-carrier protein (R10115, EC 2.3.1.179, 2.3.1.41). Catalysed by 3-oxoacyl-[acyl-carrier-protein] synthase I: fabB; 3-oxoacyl-[acyl-carrier-protein] synthase II: fabF_1, MSPGM_46680, fabF_2.
Step 3: 3-Ketoglutaryl-[acp] methyl ester <=> 3-Hydroxyglutaryl-[acp] methyl ester. 3-Ketoglutaryl-[acp] methyl ester + NADPH + H+ <=> 3-Hydroxyglutaryl-[acp] methyl ester + NADP+ (R10116, EC 1.1.1.100). Catalysed by 3-oxoacyl-[acyl-carrier protein] reductase: MSPGM_02540, fabG.
Step 4: 3-Hydroxyglutaryl-[acp] methyl ester <=> Enoylglutaryl-[acp] methyl ester. 3-Hydroxyglutaryl-[acp] methyl ester <=> Enoylglutaryl-[acp] methyl ester + H2O (R10117, EC 4.2.1.59). Catalysed by 3-hydroxyacyl-[acyl-carrier-protein] dehydratase: fabZ.
Step 5: Enoylglutaryl-[acp] methyl ester <=> Glutaryl-[acp] methyl ester. Reaction R10118.
Step 6: Glutaryl-[acp] methyl ester <=> 3-Ketopimeloyl-[acp] methyl ester. Glutaryl-[acp] methyl ester + Malonyl-[acyl-carrier protein] <=> 3-Ketopimeloyl-[acp] methyl ester + CO2 + Acyl-carrier protein (R10119, EC 2.3.1.179, 2.3.1.41). Catalysed by 3-oxoacyl-[acyl-carrier-protein] synthase I: fabB; 3-oxoacyl-[acyl-carrier-protein] synthase II: fabF_1, MSPGM_46680, fabF_2.
Step 7: 3-Ketopimeloyl-[acp] methyl ester <=> 3-Hydroxypimeloyl-[acp] methyl ester. 3-Ketopimeloyl-[acp] methyl ester + NADPH + H+ <=> 3-Hydroxypimeloyl-[acp] methyl ester + NADP+ (R10120, EC 1.1.1.100). Catalysed by 3-oxoacyl-[acyl-carrier protein] reductase: MSPGM_02540, fabG.
Step 8: 3-Hydroxypimeloyl-[acp] methyl ester <=> Enoylpimeloyl-[acp] methyl ester. 3-Hydroxypimeloyl-[acp] methyl ester <=> Enoylpimeloyl-[acp] methyl ester + H2O (R10121, EC 4.2.1.59). Catalysed by 3-hydroxyacyl-[acyl-carrier-protein] dehydratase: fabZ.
Step 9: Enoylpimeloyl-[acp] methyl ester <=> Pimeloyl-[acyl-carrier protein] methyl ester. Reaction R10122.
Step 10: Pimeloyl-[acyl-carrier protein] methyl ester <=> Pimeloyl-[acyl-carrier protein]. Reaction R09725.

Thiamine biosynthesis, prokaryotes, AIR (+ DXP/glycine) => TMP/TPP (module M00895, partly present)
Step 1: Sulfur-carrier protein <=> Adenylyl-[sulfur-carrier protein]. Reaction R07459.
Step 2: Adenylyl-[sulfur-carrier protein] <=> Thiocarboxy-[sulfur-carrier protein]. Reaction R07461.
Step 3: New starting compound: Glycine <=> Iminoglycine. Glycine + Oxygen <=> Iminoglycine + Hydrogen peroxide (R07463, EC 1.4.3.19). Catalysed by glycine oxidase: thiO (MSPGM_05000).
Step 4: 1-Deoxy-D-xylulose 5-phosphate + Iminoglycine + Thiocarboxy-[sulfur-carrier protein] <=> 2-[(2R,5Z)-2-Carboxy-4-methylthiazol-5(2H)-ylidene]ethyl phosphate. 1-Deoxy-D-xylulose 5-phosphate + Iminoglycine + Thiocarboxy-[sulfur-carrier protein] <=> 2-[(2R,5Z)-2-Carboxy-4-methylthiazol-5(2H)-ylidene]ethyl phosphate + Sulfur-carrier protein + 2 H2O (R10247, EC 2.8.1.10). Catalysed by thiazole synthase: thiG (MSPGM_04980).
Step 5: 2-[(2R,5Z)-2-Carboxy-4-methylthiazol-5(2H)-ylidene]ethyl phosphate <=> 2-(2-Carboxy-4-methylthiazol-5-yl)ethyl phosphate. Reaction R09977.
Step 6: New starting compound: Aminoimidazole ribotide <=> 4-Amino-2-methyl-5-(phosphooxymethyl)pyrimidine. Aminoimidazole ribotide + S-Adenosyl-L-methionine <=> 4-Amino-2-methyl-5-(phosphooxymethyl)pyrimidine + 5'-Deoxyadenosine + L-Methionine + Formate + CO (R03472, EC 4.1.99.17). Catalysed by phosphomethylpyrimidine synthase: thiC (MSPGM_15420).
Step 7: 4-Amino-2-methyl-5-(phosphooxymethyl)pyrimidine <=> 4-Amino-5-hydroxymethyl-2-methylpyrimidine diphosphate. ATP + 4-Amino-2-methyl-5-(phosphooxymethyl)pyrimidine <=> ADP + 4-Amino-5-hydroxymethyl-2-methylpyrimidine diphosphate (R04509, EC 2.7.4.7). Catalysed by hydroxymethylpyrimidine/phosphomethylpyrimidine kinase: thiD (MSPGM_45860).
Step 8: 4-Amino-5-hydroxymethyl-2-methylpyrimidine diphosphate + 2-(2-Carboxy-4-methylthiazol-5-yl)ethyl phosphate <=> Thiamin monophosphate. 4-Amino-5-hydroxymethyl-2-methylpyrimidine diphosphate + 2-(2-Carboxy-4-methylthiazol-5-yl)ethyl phosphate <=> Thiamin monophosphate + Diphosphate + CO2 (R10712, EC 2.5.1.3). Catalysed by thiamine-phosphate pyrophosphorylase: thiE_1 (MSPGM_04970), MSPGM_23520, thiE_2 (MSPGM_45870).
Step 9: Thiamin monophosphate <=> Thiamin diphosphate. ATP + Thiamin monophosphate <=> ADP + Thiamin diphosphate (R00617, EC 2.7.4.16). Catalysed by thiamine-monophosphate kinase: thiL (MSPGM_31220).

De novo pyrimidine biosynthesis, glutamine (+ PRPP) => UMP (module M00051, partly present)
Step 1: L-Glutamine <=> Carbamoyl phosphate. 2 ATP + L-Glutamine + HCO3- + H2O <=> 2 ADP + Orthophosphate + L-Glutamate + Carbamoyl phosphate (R00575, EC 6.3.5.5). Catalysed by carbamoyl-phosphate synthase large subunit: carB (MSPGM_09370); carbamoyl-phosphate synthase small subunit: carA (MSPGM_05100).
Step 2: Carbamoyl phosphate <=> N-Carbamoyl-L-aspartate. Carbamoyl phosphate + L-Aspartate <=> Orthophosphate + N-Carbamoyl-L-aspartate (R01397, EC 2.1.3.2). Catalysed by aspartate carbamoyltransferase catalytic subunit: pyrB (MSPGM_32760).
Step 3: N-Carbamoyl-L-aspartate <=> (S)-Dihydroorotate. Reaction R01993.
Step 4: (S)-Dihydroorotate <=> Orotate. (S)-Dihydroorotate + Quinone <=> Orotate + Hydroquinone (R01868, EC 1.3.5.2). Catalysed by dihydroorotate dehydrogenase: pyrD (MSPGM_20870).
Step 5: Orotate + 5-Phospho-alpha-D-ribose 1-diphosphate <=> Orotidine 5'-phosphate. Orotidine 5'-phosphate + Diphosphate <=> Orotate + 5-Phospho-alpha-D-ribose 1-diphosphate (R01870, EC 2.4.2.10). Catalysed by orotate phosphoribosyltransferase: pyrE (MSPGM_31560).
Step 6: Orotidine 5'-phosphate <=> UMP. Orotidine 5'-phosphate <=> UMP + CO2 (R00965, EC 4.1.1.23). Catalysed by orotidine-5'-phosphate decarboxylase: pyrF (MSPGM_14480).

Pentose phosphate pathway (Pentose phosphate cycle) (module M00004, partly present)
Step 1: beta-D-Glucose 6-phosphate <=> D-Glucono-1,5-lactone 6-phosphate. Reaction R02736 (zwf_1, zwf_2, zwf-2), as in step 1 of module M00008. Alternatively: beta-D-Glucose 6-phosphate + NAD+ <=> D-Glucono-1,5-lactone 6-phosphate + NADH + H+ (R10907, EC 1.1.1.363). Catalysed by glucose-6-phosphate 1-dehydrogenase: zwf_1, zwf_2, zwf-2.
Step 2: D-Glucono-1,5-lactone 6-phosphate <=> 6-Phospho-D-gluconate. Reaction R02035 (MSPGM_49520), as in step 2 of module M00008.
Step 3: 6-Phospho-D-gluconate <=> D-Ribulose 5-phosphate. Reaction R01528 or R10221.
Step 4: D-Ribulose 5-phosphate <=> D-Xylulose 5-phosphate (R01529, EC 5.1.3.1). Catalysed by ribulose-phosphate 3-epimerase: rpe (MSPGM_08380).
Step 5: From the product of step 3: D-Ribulose 5-phosphate <=> D-Ribose 5-phosphate. D-Ribose 5-phosphate <=> D-Ribulose 5-phosphate (R01056, EC 5.3.1.6). Catalysed by ribose 5-phosphate isomerase A: rpiA (MSPGM_22780).
Step 6: D-Ribose 5-phosphate + D-Xylulose 5-phosphate <=> Sedoheptulose 7-phosphate + D-Glyceraldehyde 3-phosphate. Reaction R01641.
Step 7: Sedoheptulose 7-phosphate + D-Glyceraldehyde 3-phosphate <=> D-Erythrose 4-phosphate + D-Fructose 6-phosphate. Reaction R08575.
Step 8: D-Erythrose 4-phosphate + D-Xylulose 5-phosphate <=> D-Fructose 6-phosphate + D-Glyceraldehyde 3-phosphate. Reaction R01067.
Step 9: D-Fructose 6-phosphate <=> alpha-D-Glucose 6-phosphate. Reaction R13199.
Step 10: alpha-D-Glucose 6-phosphate <=> beta-D-Glucose 6-phosphate. Reaction R02739.

Pyridoxal phosphate biosynthesis, erythrose-4P => pyridoxal-P (module M00124, partly present)
Step 1: D-Erythrose 4-phosphate <=> 4-Phospho-D-erythronate. Reaction R01825.
Step 2: 4-Phospho-D-erythronate <=> 2-Oxo-3-hydroxy-4-phosphobutanoate. Reaction R04210.
Step 3: 2-Oxo-3-hydroxy-4-phosphobutanoate <=> O-Phospho-4-hydroxy-L-threonine. O-Phospho-4-hydroxy-L-threonine + 2-Oxoglutarate <=> 2-Oxo-3-hydroxy-4-phosphobutanoate + L-Glutamate (R05085, EC 2.6.1.52). Catalysed by phosphoserine aminotransferase: serC (MSPGM_05540).
Step 4: O-Phospho-4-hydroxy-L-threonine <=> 2-Amino-3-oxo-4-phosphonooxybutyrate. O-Phospho-4-hydroxy-L-threonine + NAD+ <=> 2-Amino-3-oxo-4-phosphonooxybutyrate + NADH + H+ (R05681, EC 1.1.1.262). Catalysed by 4-hydroxythreonine-4-phosphate dehydrogenase: pdxA (MSPGM_36190).
Step 5: 2-Amino-3-oxo-4-phosphonooxybutyrate <=> 3-Amino-2-oxopropyl phosphate. 2-Amino-3-oxo-4-phosphonooxybutyrate <=> 3-Amino-2-oxopropyl phosphate + CO2 (R07406, EC 1.1.1.262). Catalysed by 4-hydroxythreonine-4-phosphate dehydrogenase: pdxA.
Step 6: 3-Amino-2-oxopropyl phosphate <=> Pyridoxine phosphate. 3-Amino-2-oxopropyl phosphate + 1-Deoxy-D-xylulose 5-phosphate <=> Pyridoxine phosphate + Orthophosphate + 2 H2O (R05838, EC 2.6.99.2). Catalysed by pyridoxine 5-phosphate synthase: pdxJ (MSPGM_22510).
Step 7: Pyridoxine phosphate <=> Pyridoxal phosphate. Reaction R00278.

Pyrimidine degradation, uracil => 3-hydroxypropanoate (module M00939, partly present)
Step 1: Uracil <=> (Z)-3-Ureidoacrylate peracid. Uracil + Reduced FMN + Oxygen <=> (Z)-3-Ureidoacrylate peracid + FMN (R09936, EC 1.14.99.46). Catalysed by pyrimidine oxygenase: rutA (MSPGM_17740); flavin reductase: rutF (MSPGM_29830).
Step 2: (Z)-3-Ureidoacrylate peracid <=> (Z)-3-Peroxyaminoacrylate. (Z)-3-Ureidoacrylate peracid + H2O <=> (Z)-3-Peroxyaminoacrylate + Carbamate (R09947, EC 3.5.1.110). Catalysed by ureidoacrylate peracid hydrolase: rutB (MSPGM_17730).
Step 3: (Z)-3-Peroxyaminoacrylate <=> Aminoacrylate (R09982). Catalysed by aminoacrylate peracid reductase: rutC (MSPGM_17720).
Step 4: Aminoacrylate <=> 3-Oxopropanoate. Aminoacrylate + H2O <=> 3-Oxopropanoate + Ammonia (R09983, EC 3.5.1.-). Catalysed by aminoacrylate hydrolase: rutD (MSPGM_17710).
Step 5: 3-Oxopropanoate <=> 3-Hydroxypropanoate. Reaction R09289.

Phenylalanine biosynthesis, chorismate => phenylpyruvate => phenylalanine (module M00024, partly present)
Step 1: Chorismate <=> Prephenate (R01715, EC 5.4.99.5). Catalysed by chorismate mutase: pheAa (MSPGM_05470).
Step 2: Prephenate <=> Phenylpyruvate. Prephenate <=> Phenylpyruvate + H2O + CO2 (R01373, EC 4.2.1.51). Catalysed by prephenate dehydratase: pheA (MSPGM_03030).
Step 3: Phenylpyruvate <=> L-Phenylalanine. L-Phenylalanine + 2-Oxoglutarate <=> Phenylpyruvate + L-Glutamate (R00694, EC 2.6.1.1, 2.6.1.9). Catalysed by aspartate aminotransferase: aatA3 (MSPGM_20490); histidinol-phosphate aminotransferase: hisC.

C10-C20 isoprenoid biosynthesis, bacteria (module M00364, partly present)
Step 1: Dimethylallyl diphosphate + Isopentenyl diphosphate <=> Geranyl diphosphate. Dimethylallyl diphosphate + Isopentenyl diphosphate <=> Diphosphate + Geranyl diphosphate (R01658, EC 2.5.1.1). Catalysed by geranylgeranyl diphosphate synthase, type II: MSPGM_26820.
Step 2: Geranyl diphosphate + Isopentenyl diphosphate <=> trans,trans-Farnesyl diphosphate. Geranyl diphosphate + Isopentenyl diphosphate <=> Diphosphate + trans,trans-Farnesyl diphosphate (R02003, EC 2.5.1.10). Catalysed by geranylgeranyl diphosphate synthase, type II: MSPGM_26820.
Step 3: trans,trans-Farnesyl diphosphate + Isopentenyl diphosphate <=> Geranylgeranyl diphosphate. trans,trans-Farnesyl diphosphate + Isopentenyl diphosphate <=> Diphosphate + Geranylgeranyl diphosphate (R02061, EC 2.5.1.29). Catalysed by geranylgeranyl diphosphate synthase, type II: MSPGM_26820.

Guanine ribonucleotide biosynthesis, IMP => GDP,GTP (module M00050, partly present)
Step 1: IMP <=> Xanthosine 5'-phosphate. IMP + NAD+ + H2O <=> Xanthosine 5'-phosphate + NADH + H+ (R01130, EC 1.1.1.205). Catalysed by IMP dehydrogenase: guaB (MSPGM_29000).
Step 2: Xanthosine 5'-phosphate <=> GMP. Reaction R01230 or R01231.
Step 3: GMP <=> GDP. ATP + GMP <=> ADP + GDP (R00332, EC 2.7.4.8). Catalysed by guanylate kinase: gmk (MSPGM_19800).
Step 4: GDP <=> GTP. ATP + GDP <=> ADP + GTP (R00330, EC 2.7.4.6). Catalysed by nucleoside-diphosphate kinase: ndk.

C1-unit interconversion, prokaryotes (module M00140, partly present)
Step 1: Tetrahydrofolate <=> 5,10-Methylenetetrahydrofolate. Reaction R00945.
Step 2: 5,10-Methylenetetrahydrofolate <=> 5,10-Methenyltetrahydrofolate. 5,10-Methylenetetrahydrofolate + NADP+ <=> 5,10-Methenyltetrahydrofolate + NADPH (R01220, EC 1.5.1.5). Catalysed by methylenetetrahydrofolate/methylenetetrahydromethanopterin dehydrogenase (NADP+): mtdA (MSPGM_18350).
Step 3: 5,10-Methenyltetrahydrofolate <=> 10-Formyltetrahydrofolate. 5,10-Methenyltetrahydrofolate + H2O <=> 10-Formyltetrahydrofolate + H+ (R01655, EC 3.5.4.9). Catalysed by methenyltetrahydrofolate cyclohydrolase: fchA (MSPGM_18360).
Step 4: 10-Formyltetrahydrofolate <=> Tetrahydrofolate. Tetrahydrofolate + Formate + ATP <=> ADP + Orthophosphate + 10-Formyltetrahydrofolate (R00943, EC 6.3.4.3). Catalysed by formate--tetrahydrofolate ligase: fhs (MSPGM_04030).

NAD biosynthesis, aspartate => quinolinate => NAD (module M00115, partly present)
Step 1: L-Aspartate <=> Iminoaspartate. L-Aspartate + Oxygen <=> Iminoaspartate + Hydrogen peroxide (R00481, EC 1.4.3.16). Catalysed by L-aspartate oxidase: nadB (MSPGM_25950).
Step 2: Iminoaspartate <=> Quinolinate. Quinolinate + 2 H2O + Orthophosphate <=> Iminoaspartate + Glycerone phosphate (R04292, EC 2.5.1.72). Catalysed by quinolinate synthase: nadA (MSPGM_25940).
Step 3: Quinolinate <=> Nicotinate D-ribonucleotide. Reaction R03348.
Step 4: Nicotinate D-ribonucleotide <=> Deamino-NAD+. Reaction R03005.
Step 5: Deamino-NAD+ <=> NAD+. ATP + Deamino-NAD+ + L-Glutamine + H2O <=> AMP + Diphosphate + NAD+ + L-Glutamate (R00257, EC 6.3.5.1). Catalysed by NAD+ synthase (glutamine-hydrolysing): nadE (MSPGM_40330).

Pantothenate biosynthesis, valine/L-aspartate => pantothenate (module M00119, partly present)
Step 1: L-Valine <=> 3-Methyl-2-oxobutanoic acid. Reaction R01214 (MSPGM_25360), as in step 5 of module M00019.
Step 2: 3-Methyl-2-oxobutanoic acid <=> 2-Dehydropantoate. 5,10-Methylenetetrahydrofolate + 3-Methyl-2-oxobutanoic acid + H2O <=> Tetrahydrofolate + 2-Dehydropantoate (R01226, EC 2.1.2.11). Catalysed by 3-methyl-2-oxobutanoate hydroxymethyltransferase: panB3 (MSPGM_18070).
Step 3: 2-Dehydropantoate <=> (R)-Pantoate. Reaction R02472.
Step 4: New starting compound: L-Aspartate <=> beta-Alanine. Reaction R00489.
Step 5: (R)-Pantoate + beta-Alanine <=> Pantothenate. ATP + (R)-Pantoate + beta-Alanine <=> AMP + Diphosphate + Pantothenate (R02473, EC 6.3.2.1). Catalysed by pantoate--beta-alanine ligase: panC (MSPGM_22200).

C4-dicarboxylic acid cycle, phosphoenolpyruvate carboxykinase type (module M00170, partly present)
Step 1: Phosphoenolpyruvate <=> Oxaloacetate. Orthophosphate + Oxaloacetate <=> H2O + Phosphoenolpyruvate + CO2 (R00345, EC 4.1.1.31). Catalysed by phosphoenolpyruvate carboxylase: MSPGM_18390.
Step 2: Oxaloacetate <=> L-Aspartate. L-Aspartate + 2-Oxoglutarate <=> Oxaloacetate + L-Glutamate (R00355, EC 2.6.1.1). Catalysed by aspartate aminotransferase: aatA3.
Step 3: L-Aspartate <=> Oxaloacetate. Reaction R00355 (aatA3), as in step 2 of module M00170.
Step 4: Oxaloacetate <=> Phosphoenolpyruvate. Reaction R00341 (pckA), as in step 1 of module M00003.

Glycine cleavage system (module M00621, partly present)
Step 1: Glycine + Lipoylprotein <=> [Protein]-S8-aminomethyldihydrolipoyllysine + CO2 (R03425, EC 1.4.4.2). Catalysed by glycine cleavage system P protein (glycine dehydrogenase): gcvP (MSPGM_06960).
Step 2: [Protein]-S8-aminomethyldihydrolipoyllysine + Tetrahydrofolate <=> Dihydrolipoylprotein + 5,10-Methylenetetrahydrofolate + Ammonia. Reaction R04125.
Step 3: Dihydrolipoylprotein <=> Lipoylprotein. Dihydrolipoylprotein + NAD+ <=> Lipoylprotein + NADH + H+ (R03815, EC 1.8.1.4). Catalysed by dihydrolipoyl dehydrogenase: lpdA, MSPGM_40800.
Step 4: From the substrate of step 2: Glycine + Tetrahydrofolate <=> Ammonia + 5,10-Methylenetetrahydrofolate. Glycine + Tetrahydrofolate + NAD+ <=> 5,10-Methylenetetrahydrofolate + Ammonia + CO2 + NADH + H+ (R01221, EC 1.4.1.27). Catalysed by glycine cleavage system P protein (glycine dehydrogenase): gcvP; dihydrolipoyl dehydrogenase: lpdA, MSPGM_40800; glycine cleavage system H protein: gcvH (MSPGM_06980).

Glycogen biosynthesis, glucose-1P => glycogen/starch (module M00854, partly present)
Step 1: D-Glucose 1-phosphate <=> UDP-glucose. Reaction R00289 (galU), as in step 3 of module M00549.
Step 2: UDP-glucose <=> Amylose. Reaction R00292.
Step 3: From the substrate of step 1: D-Glucose 1-phosphate <=> ADP-glucose. Reaction R00948.
Step 4: ADP-glucose <=> Amylose. ADP-glucose + Amylose <=> ADP + Amylose (R02421, EC 2.4.1.21). Catalysed by starch synthase: glgA1 (MSPGM_20060).
Step 5: Amylose <=> Starch (R02110, EC 2.4.1.18). Catalysed by 1,4-alpha-glucan branching enzyme: glgB (MSPGM_26690).

Guanine ribonucleotide degradation, GMP => Urate (module M00959, partly present)
Step 1: GMP <=> Guanosine. GMP + H2O <=> Guanosine + Orthophosphate (R01227, EC 3.1.3.5). Catalysed by 5'/3'-nucleotidase: surE (MSPGM_42350).
Step 2: Guanosine <=> Guanine. Guanosine + Orthophosphate <=> Guanine + alpha-D-Ribose 1-phosphate (R02147, EC 2.4.2.1). Catalysed by purine-nucleoside phosphorylase: deoD (MSPGM_29250).
Step 3: Guanine <=> Xanthine. Reaction R01676.
Step 4: Xanthine <=> Urate. Xanthine + NAD+ + H2O <=> Urate + NADH + H+ (R02103, EC 1.17.1.4). Catalysed by xanthine dehydrogenase YagR molybdenum-binding subunit: MSPGM_36520; xanthine dehydrogenase YagS FAD-binding subunit: MSPGM_06800.

Thiamine salvage pathway, HMP/HET => TMP (module M00899, partly present)
Step 1: 5-(2-Hydroxyethyl)-4-methylthiazole <=> 4-Methyl-5-(2-phosphooxyethyl)thiazole. Reaction R04448.
Step 2: New starting compound: 4-Amino-5-hydroxymethyl-2-methylpyrimidine <=> 4-Amino-2-methyl-5-(phosphooxymethyl)pyrimidine. ATP + 4-Amino-5-hydroxymethyl-2-methylpyrimidine <=> ADP + 4-Amino-2-methyl-5-(phosphooxymethyl)pyrimidine (R03471, EC 2.7.1.49). Catalysed by hydroxymethylpyrimidine/phosphomethylpyrimidine kinase: thiD.
Step 3: 4-Amino-2-methyl-5-(phosphooxymethyl)pyrimidine <=> 4-Amino-5-hydroxymethyl-2-methylpyrimidine diphosphate. Reaction R04509 (thiD), as in step 7 of module M00895.
Step 4: 4-Amino-5-hydroxymethyl-2-methylpyrimidine diphosphate + 4-Methyl-5-(2-phosphooxyethyl)thiazole <=> Thiamin monophosphate. 4-Amino-5-hydroxymethyl-2-methylpyrimidine diphosphate + 4-Methyl-5-(2-phosphooxyethyl)thiazole <=> Diphosphate + Thiamin monophosphate (R03223, EC 2.5.1.3). Catalysed by thiamine-phosphate pyrophosphorylase: thiE_1, MSPGM_23520, thiE_2.

Serine biosynthesis, glycerate-3P => serine (module M00020, partly present)
Step 1: 3-Phospho-D-glycerate <=> 3-Phosphonooxypyruvate. Reaction R01513.
Step 2: 3-Phosphonooxypyruvate <=> O-Phospho-L-serine. O-Phospho-L-serine + 2-Oxoglutarate <=> 3-Phosphonooxypyruvate + L-Glutamate (R04173, EC 2.6.1.52). Catalysed by phosphoserine aminotransferase: serC.
Step 3: O-Phospho-L-serine <=> L-Serine. O-Phospho-L-serine + H2O <=> L-Serine + Orthophosphate (R00582, EC 3.1.3.3). Catalysed by phosphoserine phosphatase: serB (MSPGM_26060).

Methionine degradation (module M00035, partly present)
Step 1: L-Methionine <=> S-Adenosyl-L-methionine. Orthophosphate + Diphosphate + S-Adenosyl-L-methionine <=> ATP + L-Methionine + H2O (R00177, EC 2.5.1.6). Catalysed by S-adenosylmethionine synthetase: metK (MSPGM_32700).
Step 2: S-Adenosyl-L-methionine <=> S-Adenosyl-L-homocysteine. Reaction R04858.
Step 3: S-Adenosyl-L-homocysteine <=> L-Homocysteine. S-Adenosyl-L-homocysteine + H2O <=> Adenosine + L-Homocysteine (R00192, EC 3.13.2.1). Catalysed by adenosylhomocysteinase: ahcY (MSPGM_45490).
Step 4: L-Serine + L-Homocysteine <=> L-Cystathionine. Reaction R01290.

CMP-KDO biosynthesis, ribulose-5P => CMP-KDO (module M00063, partly present)
Step 1: D-Ribulose 5-phosphate <=> D-Arabinose 5-phosphate. Reaction R01530.
Step 2: D-Arabinose 5-phosphate <=> 3-Deoxy-D-manno-octulosonate 8-phosphate. 3-Deoxy-D-manno-octulosonate 8-phosphate + Orthophosphate <=> Phosphoenolpyruvate + D-Arabinose 5-phosphate + H2O (R03254, EC 2.5.1.55). Catalysed by 2-dehydro-3-deoxyphosphooctonate aldolase (KDO 8-P synthase): kdsA (MSPGM_27370).
Step 3: 3-Deoxy-D-manno-octulosonate 8-phosphate <=> 3-Deoxy-D-manno-octulosonate. Reaction R03350.
Step 4: 3-Deoxy-D-manno-octulosonate <=> CMP-3-deoxy-D-manno-octulosonate. CTP + 3-Deoxy-D-manno-octulosonate <=> Diphosphate + CMP-3-deoxy-D-manno-octulosonate (R03351, EC 2.7.7.38). Catalysed by 3-deoxy-manno-octulosonate cytidylyltransferase (CMP-KDO synthetase): kdsB (MSPGM_03040).

Propanoyl-CoA metabolism, propanoyl-CoA => succinyl-CoA (module M00741, partly present)
Step 1: Propanoyl-CoA <=> (S)-Methylmalonyl-CoA. ATP + Propanoyl-CoA + HCO3- <=> ADP + Orthophosphate + (S)-Methylmalonyl-CoA (R01859, EC 6.4.1.3). Catalysed by propionyl-CoA carboxylase alpha subunit: pccA (MSPGM_29580); propionyl-CoA carboxylase beta subunit: MSPGM_02440.
Step 2: (S)-Methylmalonyl-CoA <=> (R)-Methylmalonyl-CoA. Reaction R02765.
Step 3: (R)-Methylmalonyl-CoA <=> Succinyl-CoA (R00833, EC 5.4.99.2). Catalysed by methylmalonyl-CoA mutase: mutA_1 (MSPGM_23710), mutA_2 (MSPGM_49180).

Glycogen degradation, glycogen => glucose-6P (module M00855, partly present)
Step 1: Starch <=> D-Glucose 1-phosphate. Starch + Orthophosphate <=> Amylose + D-Glucose 1-phosphate (R02111, EC 2.4.1.1). Catalysed by glycogen phosphorylase: glgP (MSPGM_20080).
Step 2: D-Glucose 1-phosphate <=> D-Glucose 6-phosphate (R08639, EC 5.4.2.2). Catalysed by phosphomannomutase / phosphoglucomutase: manB.

CDP-Abe biosynthesis, Glc-1P => CDP-Abe (module M01030, partly present)
Step 1: D-Glucose 1-phosphate <=> CDP-glucose. CTP + D-Glucose 1-phosphate <=> Diphosphate + CDP-glucose (R00956, EC 2.7.7.33). Catalysed by glucose-1-phosphate cytidylyltransferase: ddhA (MSPGM_06890).
Step 2: CDP-glucose <=> CDP-4-dehydro-6-deoxy-D-glucose. CDP-glucose <=> CDP-4-dehydro-6-deoxy-D-glucose + H2O (R02426, EC 4.2.1.45). Catalysed by CDP-glucose 4,6-dehydratase: rfbG (MSPGM_06900).
Step 3: CDP-4-dehydro-6-deoxy-D-glucose <=> CDP-4-dehydro-3,6-dideoxy-D-glucose. Reaction R03391 or R03392.
Step 4: CDP-4-dehydro-3,6-dideoxy-D-glucose <=> CDP-abequose. Reaction R08711.

UDP-MurNAc biosynthesis, anhMurNAc => UDP-MurNAc (module M00996, partly present)
Step 1: 1,6-Anhydro-N-acetyl-beta-muramate <=> N-Acetylmuramic acid 6-phosphate. ATP + 1,6-Anhydro-N-acetyl-beta-muramate + H2O <=> ADP + N-Acetylmuramic acid 6-phosphate (R12755, EC 2.7.1.170). Catalysed by anhydro-N-acetylmuramic acid kinase: anmK (MSPGM_29480).
Step 2: N-Acetylmuramic acid 6-phosphate <=> N-Acetylmuramate. Reaction R11785.
Step 3: N-Acetylmuramate <=> N-Acetylmuramic acid alpha-1-phosphate. Reaction R11024.
Step 4: N-Acetylmuramic acid alpha-1-phosphate <=> UDP-N-acetylmuramate. N-Acetylmuramic acid alpha-1-phosphate + UTP <=> UDP-N-acetylmuramate + Diphosphate (R11025, EC 2.7.7.99). Catalysed by N-acetyl-alpha-D-muramate 1-phosphate uridylyltransferase: galF (MSPGM_45460).

Further reactions
Acetyl-CoA <=> Malonyl-CoA. ATP + Acetyl-CoA + HCO3- <=> ADP + Orthophosphate + Malonyl-CoA (R00742, EC 6.4.1.2). Catalysed by acetyl-CoA carboxylase carboxyl transferase subunit beta: accD (MSPGM_45610); acetyl-CoA carboxylase biotin carboxyl carrier protein: accB (MSPGM_09440).
3-Hydroxypropionyl-CoA <=> Propenoyl-CoA. 3-Hydroxypropionyl-CoA <=> Propenoyl-CoA + H2O (R03045, EC 4.2.1.17). Catalysed by 3-hydroxyacyl-CoA dehydrogenase / enoyl-CoA hydratase / 3-hydroxybutyryl-CoA epimerase: fadB_1.
(R)-3-Hydroxybutanoyl-CoA <=> Crotonoyl-CoA. (R)-3-Hydroxybutanoyl-CoA <=> Crotonoyl-CoA + H2O (R03027, EC 4.2.1.55). Catalysed by 3-hydroxybutyryl-CoA dehydratase: phaJ (MSPGM_34170).
Crotonoyl-CoA <=> (2S)-Ethylmalonyl-CoA. (2S)-Ethylmalonyl-CoA + NADP+ <=> Crotonoyl-CoA + CO2 + NADPH + H+ (R09291, EC 1.3.1.85). Catalysed by crotonyl-CoA carboxylase/reductase: ccr (MSPGM_02500).
2-Oxoglutarate <=> L-Glutamate. L-Glutamate + NADP+ + H2O <=> 2-Oxoglutarate + Ammonia + NADPH + H+ (R00248, EC 1.4.1.13). Catalysed by glutamate synthase (NADPH) large chain: gltB_2 (MSPGM_32280); glutamate synthase (NADPH) small chain: gltD (MSPGM_32290).
5'-Methylthioadenosine <=> S-Methyl-5-thio-D-ribose 1-phosphate. 5'-Methylthioadenosine + Orthophosphate <=> Adenine + S-Methyl-5-thio-D-ribose 1-phosphate (R01402, EC 2.4.2.28). Catalysed by 5'-methylthioadenosine phosphorylase: mtnP (MSPGM_24910).
S-Methyl-5-thio-D-ribose 1-phosphate <=> S-Methyl-5-thio-D-ribulose 1-phosphate (R04420, EC 5.3.1.23). Catalysed by methylthioribose-1-phosphate isomerase: mtnA (MSPGM_05580).
15-cis-Phytoene <=> all-trans-Phytofluene. 15-cis-Phytoene + Acceptor <=> all-trans-Phytofluene + Reduced acceptor (R09692, EC 1.3.99.28, 1.3.99.29, 1.3.99.31). Catalysed by phytoene desaturase: crtI_1 (MSPGM_29730), crtI_2 (MSPGM_34120).
all-trans-Phytofluene <=> all-trans-zeta-Carotene. all-trans-Phytofluene + Acceptor <=> all-trans-zeta-Carotene + Reduced acceptor (R04787, EC 1.3.99.28, 1.3.99.29, 1.3.99.31). Catalysed by phytoene desaturase: crtI_1, crtI_2.
all-trans-zeta-Carotene <=> all-trans-Neurosporene. all-trans-zeta-Carotene + Reduced acceptor + Oxygen <=> all-trans-Neurosporene + 2 H2O + Acceptor (R04798, EC 1.3.99.26, 1.3.99.28, 1.3.99.31). Catalysed by phytoene desaturase: crtI_1, crtI_2.
all-trans-Neurosporene <=> Lycopene. all-trans-Neurosporene + Reduced acceptor + Oxygen <=> Lycopene + Acceptor + 2 H2O (R04800, EC 1.3.99.26, 1.3.99.31). Catalysed by phytoene desaturase: crtI_1, crtI_2.
Phosphoenolpyruvate <=> Pyruvate. ATP + Pyruvate <=> ADP + Phosphoenolpyruvate (R00200, EC 2.7.1.40). Catalysed by pyruvate kinase: pykA (MSPGM_26990).
5-Oxopentanoate <=> Glutarate. 5-Oxopentanoate + NAD+ + H2O <=> Glutarate + NADH + H+ (R02401, EC 1.2.1.20). Catalysed by succinate-semialdehyde dehydrogenase / glutarate-semialdehyde dehydrogenase: MSPGM_42080.
(S)-Malate <=> L-Malyl-CoA. ATP + (S)-Malate + CoA <=> ADP + Orthophosphate + L-Malyl-CoA (R01256, EC 6.2.1.9). Catalysed by malate-CoA ligase subunit beta: sucC_2 (MSPGM_18370).
Glycolate + Oxygen <=> Glyoxylate + Hydrogen peroxide (R00475, EC 1.1.3.15). Catalysed by glycolate dehydrogenase FAD-binding subunit: glcE2 (MSPGM_49110); glycolate dehydrogenase iron-sulfur subunit: glcF (MSPGM_31130).
2,5-Diamino-6-(5-phospho-D-ribosylamino)pyrimidin-4(3H)-one <=> 5-Amino-6-(5'-phosphoribosylamino)uracil. 2,5-Diamino-6-(5-phospho-D-ribosylamino)pyrimidin-4(3H)-one + H2O <=> 5-Amino-6-(5'-phosphoribosylamino)uracil + Ammonia (R03459, EC 3.5.4.26). Catalysed by diaminohydroxyphosphoribosylaminopyrimidine deaminase / 5-amino-6-(5-phosphoribosylamino)uracil reductase: ribD (MSPGM_31300).
